filtered-Reactions.tbl (DriesClose/Validation-PaRMMoSaHN): pyruvate fermentation to ethanol III
Organism: an organism or community that the file does not name
22 reactions and 8 genes.

1. Ethanol:NAD+ oxidoreductase (rxn00543_c0), EC 1.1.1.1
   NAD + Ethanol <-> H+ + NADH + Acetaldehyde  (cytosol)
   Genes: HFBJIN_01535
   KEGG R00754; MetaNetX MNXR95725

2. acetaldehyde:NAD+ oxidoreductase (CoA-acetylating) (rxn00171_c0), EC 1.2.1.10
   NAD + CoA + Acetaldehyde <-> H+ + NADH + Acetyl-CoA  (cytosol)
   Genes: HFBJIN_19615
   KEGG R00228; MetaNetX MNXR95210

3. pyruvate ferredoxin oxidoreductase (rxn05938_c0), EC 1.2.7.1, 1.2.7.2
   H+ + CO2 + Acetyl-CoA + 2 Reducedferredoxin <-> Pyruvate + CoA + 2 Oxidizedferredoxin  (cytosol)
   Genes: HFBJIN_07865 or HFBJIN_09570 or HFBJIN_22190

4. PDH2 (rxn10951_c0), EC 1.2.7.1, 1.2.7.2
   2 H+ + Pyruvate + CoA + FMN -> CO2 + Acetyl-CoA + FMNH2  (cytosol)
   Genes: HFBJIN_07865 or HFBJIN_09570 or HFBJIN_22190

5. 2-oxobutanoate:ferredoxin 2-oxidoreductase (CoA-propionylating) (rxn05940_c0), EC 1.2.7.1, 1.2.7.2
   CoA + 2-Oxobutyrate + 2 Oxidizedferredoxin -> H+ + CO2 + Propionyl-CoA + 2 Reducedferredoxin  (cytosol)
   Genes: HFBJIN_07865 or HFBJIN_09570 or HFBJIN_22190

6. Glycerol:NAD+ oxidoreductase (rxn00763_c0), EC 1.1.1.1
   NAD + Glycerol <-> H+ + NADH + D-Glyceraldehyde  (cytosol)
   Genes: HFBJIN_01535 or HFBJIN_19080
   KEGG R01036; MetaNetX MNXR95709

7. butanal:NAD+ oxidoreductase (CoA-acylating) (rxn00869_c0), EC 1.2.1.57
   NAD + CoA + Butanal <-> H+ + NADH + Butyryl-CoA  (cytosol)
   Genes: HFBJIN_01535 or HFBJIN_19615
   KEGG R01172; MetaNetX MNXR96320

8. Retinol:NAD+ oxidoreductase (rxn01530_c0), EC 1.1.1.1
   NAD + Retinol <-> H+ + NADH + Retinal  (cytosol)
   Genes: HFBJIN_01535
   KEGG R02124; MetaNetX MNXR103439

9. Propane-1,3-diol:NAD+ 1-oxidoreductase (rxn01710_c0), EC 1.1.1.1
   H+ + NADH + Propanal <-> NAD + Optal  (cytosol)
   Genes: HFBJIN_01535 or HFBJIN_10030 or HFBJIN_23140
   KEGG R02377; MetaNetX MNXR95727

10. Phenylethylalcohol:NAD+ oxidoreductase (rxn01902_c0), EC 1.1.1.1
   NAD + 2-phenylethanol <-> H+ + NADH + alpha-Tolualdehyde  (cytosol)
   Genes: HFBJIN_01535
   KEGG R02611; MetaNetX MNXR95722

11. 4-Hydroxyphenylethanol:NAD+ oxidoreductase (rxn02996_c0), EC 1.1.1.1
   NAD + Tyrosol <-> H+ + NADH + 4-Hydroxyphenylacetaldehyde  (cytosol)
   Genes: HFBJIN_01535
   KEGG R04304; MetaNetX MNXR108795

12. rxn03282 (rxn03282_c0), EC 1.1.1.1
   NAD + 5beta-Cholestane-3alpha,7alpha,26-triol <-> H+ + NADH + 3alpha,7alpha-Dihydroxy-5beta-cholestan-26-al  (cytosol)
   Genes: HFBJIN_01535
   KEGG R04805; MetaNetX MNXR109129

13. 3,4-Dihydroxyphenylethyleneglycol:NAD+ oxidoreductase (rxn03333_c0), EC 1.1.1.1
   NAD + 3,4-Dihydroxyphenylethyleneglycol <-> H+ + NADH + 3,4-Dihydroxymandelaldehyde  (cytosol)
   Genes: HFBJIN_01535
   KEGG R04880; MetaNetX MNXR94833

14. 3-Methylbutanol:NAD(P) oxidoreductase (rxn03955_c0), EC 1.1.1.1
   NAD + Isoamyl alcohol <-> H+ + NADH + 3-Methylbutanal  (cytosol)
   Genes: HFBJIN_01535
   MetaNetX MNXR95720

15. 1-hydroxymethylnaphthalene:NAD+ oxidoreductase (rxn04726_c0), EC 1.1.1.1
   NAD + 1-Naphthalenemethanol <-> H+ + NADH + 1-Naphthaldehyde  (cytosol)
   Genes: HFBJIN_01535
   KEGG R06917; MetaNetX MNXR110642

16. (2-naphthyl)methanol:NAD+ oxidoreductase (rxn04736_c0), EC 1.1.1.1
   NAD + (2-Naphthyl)methanol <-> H+ + NADH + 2-Naphthaldehyde  (cytosol)
   Genes: HFBJIN_01535
   KEGG R06927; MetaNetX MNXR110652

17. Trichloroethanol:NAD+ oxidoreductase (rxn04908_c0), EC 1.1.1.1
   H+ + NADH + Chloral hydrate -> H2O + NAD + Trichloroethanol  (cytosol)
   Genes: HFBJIN_01535
   KEGG R07105; MetaNetX MNXR110813

18. alcophosphamide:NAD+ oxidoreductase (rxn11809_c0), EC 1.1.1.1
   H+ + NADH + Aldophosphamide <-> NAD + Alcophosphamide  (cytosol)
   Genes: HFBJIN_01535
   KEGG R08281; MetaNetX MNXR111836

19. 2-phenyl-1,3-propanediol monocarbamate:NAD+ oxidoreductase (rxn11834_c0), EC 1.1.1.1
   NAD + 2-Phenyl-1,3-propanediol monocarbamate <-> H+ + NADH + 3-Carbamoyl-2-phenylpropionaldehyde  (cytosol)
   Genes: HFBJIN_01535
   KEGG R08306; MetaNetX MNXR111858

20. 4-hydroxy-5-phenyltetrahydro-1,3-oxazin-2-one:NAD+ oxidoreductase (rxn11838_c0), EC 1.1.1.1
   NAD + 4-Hydroxy-5-phenyltetrahydro-1,3-oxazin-2-one <-> H+ + NADH + 5-Phenyl-1,3-oxazinane-2,4-dione  (cytosol)
   Genes: HFBJIN_01535
   KEGG R08310; MetaNetX MNXR111862

21. trans-3-Chloro-2-propene-1-ol:NAD+ oxidoreductase (rxn14054_c0), EC 1.1.1.1
   NAD + trans-3-Chloro-2-propene-1-ol <-> H+ + NADH + 3-Chloroallyl aldehyde  (cytosol)
   Genes: HFBJIN_01535
   KEGG R05233; MetaNetX MNXR109409

22. cis-3-Chloro-2-propene-1-ol:NAD+ oxidoreductase (rxn14089_c0), EC 1.1.1.1
   NAD + cis-3-Chloro-2-propene-1-ol <-> H+ + NADH + cis-3-Chloroallyl aldehyde  (cytosol)
   Genes: HFBJIN_01535
   KEGG R05234; MetaNetX MNXR109410

Genes: HFBJIN_19615, HFBJIN_01535, HFBJIN_19080, HFBJIN_10030, HFBJIN_23140, HFBJIN_07865, HFBJIN_09570, HFBJIN_22190